Murein Recycling in an organism or community that the file does not name
Subsystem of SRR9274897.asm1 (Gibbons-Lab/2021_microbiome_course_data), a genome-scale metabolic model of an organism or community that the file does not name. It holds 30 reactions and 16 genes.
The model file names no subsystems; reactions are grouped by the subsystem or pathway that their identifiers have in BiGG, VMH, KEGG or MetaCyc, so a group may be only a fragment of its pathway.

1. D-alanine-D-alanine dipeptidase, EC 3.4.13.22
   D-Alanyl-D-alanine + H2O → 2 D-Alanine  (cytosol)
   Genes: k141_53_7

2. D alanine D alanine dipeptidase, EC 3.4.13.22
   D-Alanyl-D-alanine + H2O → 2 D-Alanine  (periplasm)
   Genes: k141_135_29

3. L-alanyl-gamma-glutamate epimerase, EC 5.1.1.20
   L-alanine-D-glutamate ⇌ L-alanine-L-glutamate  (cytosol)

4. L-alanyl-gamma-L-glutamate peptidase, EC 3.4.13.18
   L-alanine-L-glutamate + H2O → L-Alanine + L-Glutamate  (cytosol)
   Genes: k141_175_8

5. Murein D,D-endopeptidase (murein5px4p) (periplasm)
   H2O + Two disacharide linked murein units, pentapeptide crosslinked tetrapeptide (A2pm->D-ala) (middle of chain) → Two linked disacharide pentapeptide and tetrapeptide murein units (uncrosslinked, middle of chain)  (periplasm)
   Genes: k141_112_84 or k141_131_15

6. Murein D,D-endopeptidase (murein4px4px4p) (periplasm)
   H2O + Three disacharide linked murein units (tetrapeptide crosslinked tetrapeptide (A2pm->D-ala) & tetrapeptide corsslinked tetrapeptide (A2pm->D-ala)) (middle of chain) → Three disacharide linked murein units (tetrapeptide crosslinked tetrapeptide (A2pm->D-ala), one uncrosslinked tetrapaptide) (middle of chain)  (periplasm)
   Genes: k141_112_84 or k141_131_15

7. Murein lytic transglycosylase (murein4px4p4p) (periplasm)
   Three disacharide linked murein units (tetrapeptide crosslinked tetrapeptide (A2pm->D-ala), one uncrosslinked tetrapaptide) (middle of chain) → N-Acetyl-D-glucosamine(anhydrous)N-Acetylmuramyl-tetrapeptide + Two disacharide linked murein units, tetrapeptide corsslinked tetrapeptide (A2pm->D-ala) (middle of chain)  (periplasm)
   Genes: k141_131_12 or k141_167_139 or k141_79_60

8. N-Acetyl-D-glucosamine(anhydrous)N-Acetylmuramyl-tetrapeptide amidase (periplasm)
   N-Acetyl-D-glucosamine(anhydrous)N-Acetylmuramyl-tetrapeptide + H2O → L-alanine-D-glutamate-meso-2,6-diaminoheptanedioate-D-alanine + N-Acetyl-D-glucosamine(anhydrous)N-Acetylmuramic acid  (periplasm)
   Genes: k141_139_137

9. Tetrapeptide L,D-carboxypeptidase (periplasm)
   L-alanine-D-glutamate-meso-2,6-diaminoheptanedioate-D-alanine + H2O → L-alanine-D-glutamate-meso-2,6-diaminoheptanedioate + D-Alanine  (periplasm)
   Genes: k141_112_84

10. N-Acetyl-D-glucosamine(anhydrous)N-Acetylmuramyl-tetrapeptide L,D-carboxypeptidase (periplasmic)
   N-Acetyl-D-glucosamine(anhydrous)N-Acetylmuramyl-tetrapeptide + H2O → D-Alanine + N-Acetyl-D-glucosamine(anhydrous)N-Acetylmuramyl-tripeptide  (periplasm)
   Genes: k141_112_84

11. N-Acetyl-D-glucosamine(anhydrous)N-Acetylmuramyl-tripeptide amidase (periplasm)
   N-Acetyl-D-glucosamine(anhydrous)N-Acetylmuramyl-tripeptide + H2O → L-alanine-D-glutamate-meso-2,6-diaminoheptanedioate + N-Acetyl-D-glucosamine(anhydrous)N-Acetylmuramic acid  (periplasm)
   Genes: k141_139_137

12. GlcNAc-anhMurNAc tripeptide transport in via proton symport (periplasm)
   N-Acetyl-D-glucosamine(anhydrous)N-Acetylmuramyl-tripeptide [periplasm] + H+ [periplasm] → N-Acetyl-D-glucosamine(anhydrous)N-Acetylmuramyl-tripeptide [cytosol] + H+ [cytosol]

13. N-Acetyl-D-glucosamine(anhydrous)N-Acetylmuramyl-tripeptide amidase
   N-Acetyl-D-glucosamine(anhydrous)N-Acetylmuramyl-tripeptide + H2O → L-alanine-D-glutamate-meso-2,6-diaminoheptanedioate + N-Acetyl-D-glucosamine(anhydrous)N-Acetylmuramic acid  (cytosol)
   Genes: k141_139_137

14. UDP-N-acetylmuramate:L-alanyl-gamma-D-glutamyl-meso-diaminopimelate ligase
   L-alanine-D-glutamate-meso-2,6-diaminoheptanedioate + ATP + UDP-N-acetylmuramate → ADP + H+ + Phosphate + UDP-N-acetylmuramoyl-L-alanyl-D-gamma-glutamyl-meso-2,6-diaminopimelate  (cytosol)
   Genes: k141_52_2

15. N-Acetyl-D-glucosamine(anhydrous)N-Acetylmuramyl beta -1,4-N-acetylglucosaminidase
   N-Acetyl-D-glucosamine(anhydrous)N-Acetylmuramic acid + H2O → N-Acetyl-D-glucosamine + 1,6-anhydrous-N-Acetylmuramate  (cytosol)
   Genes: k141_162_31 or k141_53_58

16. N-acetylglucosamine kinase, EC 2.7.1.59
   N-Acetyl-D-glucosamine + ATP → N-Acetyl-D-glucosamine 6-phosphate + ADP + H+  (cytosol)
   Genes: k141_139_41

17. 1,6-anhydrous-N-Acetylmuramate kinase
   1,6-anhydrous-N-Acetylmuramate + ATP + H2O → N-acetylmuramate 6-phosphate + ADP + H+  (cytosol)
   Genes: k141_139_103

18. N-Acetyl-D-glucosamine(anhydrous)N-Acetylmuramyl-tripeptide beta -1,4-N-acetylglucosaminidase
   N-Acetyl-D-glucosamine(anhydrous)N-Acetylmuramyl-tripeptide + H2O → N-Acetyl-D-glucosamine + 1,6-anhydrous-N-Acetylmuramyl-tripeptide  (cytosol)
   Genes: k141_162_31 or k141_53_58

19. Anhydrous-N-Acetylmuramyl-tripeptide amidase
   1,6-anhydrous-N-Acetylmuramyl-tripeptide + H2O → L-alanine-D-glutamate-meso-2,6-diaminoheptanedioate + 1,6-anhydrous-N-Acetylmuramate  (cytosol)
   Genes: k141_139_137

20. GlcNAc-anhMurNAc tetrapeptide transport in via proton symport (periplasm)
   N-Acetyl-D-glucosamine(anhydrous)N-Acetylmuramyl-tetrapeptide [periplasm] + H+ [periplasm] → N-Acetyl-D-glucosamine(anhydrous)N-Acetylmuramyl-tetrapeptide [cytosol] + H+ [cytosol]

21. N-Acetyl-D-glucosamine(anhydrous)N-Acetylmuramyl-tetrapeptide amidase
   N-Acetyl-D-glucosamine(anhydrous)N-Acetylmuramyl-tetrapeptide + H2O → L-alanine-D-glutamate-meso-2,6-diaminoheptanedioate-D-alanine + N-Acetyl-D-glucosamine(anhydrous)N-Acetylmuramic acid  (cytosol)
   Genes: k141_139_137

22. UDP-N-acetylmuramate:L-alanyl-gamma-D-glutamyl-meso-diaminopimelate-D-alanine ligase
   L-alanine-D-glutamate-meso-2,6-diaminoheptanedioate-D-alanine + ATP + UDP-N-acetylmuramate → ADP + H+ + Phosphate + UDP-N-acetylmuramoyl-L-alanyl-D-gamma-glutamyl-meso-2,6-diaminopimelate-D-alanine  (cytosol)
   Genes: k141_52_2

23. UDP-N-acetylmuramoyl-L-alanyl-D-gamma-glutamyl-meso-2,6-diaminopimelate-D-alanine L,D-carboxypeptidase
   H2O + UDP-N-acetylmuramoyl-L-alanyl-D-gamma-glutamyl-meso-2,6-diaminopimelate-D-alanine → D-Alanine + UDP-N-acetylmuramoyl-L-alanyl-D-gamma-glutamyl-meso-2,6-diaminopimelate  (cytosol)

24. N-Acetyl-D-glucosamine(anhydrous)N-Acetylmuramyl-tetrapeptide beta -1,4-N-acetylglucosaminidase
   N-Acetyl-D-glucosamine(anhydrous)N-Acetylmuramyl-tetrapeptide + H2O → N-Acetyl-D-glucosamine + 1,6-anhydrous-N-Acetylmuramyl-tetrapeptide  (cytosol)
   Genes: k141_162_31 or k141_53_58

25. Anhydrous-N-Acetylmuramyl-tetrapeptide amidase
   1,6-anhydrous-N-Acetylmuramyl-tetrapeptide + H2O → L-alanine-D-glutamate-meso-2,6-diaminoheptanedioate-D-alanine + 1,6-anhydrous-N-Acetylmuramate  (cytosol)
   Genes: k141_139_137

26. Murein D,D-endopeptidase (murein4px4p) (periplasm)
   H2O + Two disacharide linked murein units, tetrapeptide corsslinked tetrapeptide (A2pm->D-ala) (middle of chain) → Two linked disacharide tetrapeptide murein units (uncrosslinked, middle of chain)  (periplasm)
   Genes: k141_112_84 or k141_131_15

27. Murein lytic transglycosylase (murein4p4p) (periplasm)
   Two linked disacharide tetrapeptide murein units (uncrosslinked, middle of chain) → 2 N-Acetyl-D-glucosamine(anhydrous)N-Acetylmuramyl-tetrapeptide  (periplasm)
   Genes: k141_131_12 or k141_167_139 or k141_79_60

28. Murein L,D-endopeptidase (murein5px3p) (periplasm)
   H2O + Two disacharide linked murein units, pentapeptide corsslinked tripeptide (A2pm->A2pm) (middle of chain) → Two linked disacharide pentapeptide and tripeptide murein units (uncrosslinked, middle of chain)  (periplasm)
   Genes: k141_131_15 or k141_16_8 or k141_35_1

29. Murein lytic transglycosylase (murein4p3p) (periplasm)
   Two linked disacharide tetrapeptide and tripeptide murein units (uncrosslinked, middle of chain) → N-Acetyl-D-glucosamine(anhydrous)N-Acetylmuramyl-tripeptide + N-Acetyl-D-glucosamine(anhydrous)N-Acetylmuramyl-tetrapeptide  (periplasm)
   Genes: k141_131_12 or k141_167_139 or k141_79_60

30. Murein lytic transglycosylase (murein3p3p) (periplasm)
   Two linked disacharide tripeptide murein units (uncrosslinked, middle of chain) → 2 N-Acetyl-D-glucosamine(anhydrous)N-Acetylmuramyl-tripeptide  (periplasm)
   Genes: k141_131_12 or k141_167_139 or k141_79_60